Pathway: Cobalamin transport and metabolism - Mycobacterium avium subsp. paratuberculosis MAP4
KEGG pathway mao04980
Organism: Mycobacterium avium subsp. paratuberculosis MAP4 (Prokaryotes > Bacteria > Actinomycetota > Mycobacterium)
Derived from the reference map by orthology, which does not show that the pathway is active here.
Only part of this genome's gene assignments is listed here.
Class: Organismal Systems > Digestive system

Interactions and regulation (reference wiring, genes placed by orthology)
* MAP4_1375 [MMAB] activates Cob(II)alamin by binding.
* Cobamide coenzyme activates MAP4_2627 [MUT]/MAP4_2628 [MUT].

Genes
* MAP4_1969: 5-methyltetrahydrofolate--homocysteine methyltransferase [K00548; EC 2.1.1.13]
* MAP4_1375: putative coblalamin adenosyl transferase [K00798; EC 2.5.1.17]
* MAP4_2627: methylmalonyl-CoA mutase large subunit mutB [K01847; EC 5.4.99.2]
* MAP4_2628: methylmalonyl-CoA mutase small subunit mutA [K01847; EC 5.4.99.2]
